A KEGG organism pathway
Organism: Bradyrhizobium canariense (Prokaryotes > Bacteria > Alphaproteobacteria > Bradyrhizobium) (part 3 of 10)
The steps and any description are KEGG's general ones. This genome's genes are matched to them by orthology.

## Reaction sequence 17 (genes listed for only part of it)
5. Acetyl-CoA + Glyoxylate <=> (S)-Malate. (S)-Malate + CoA <=> Acetyl-CoA + H2O + Glyoxylate (R00472, EC 2.3.3.9). Catalysed by malate synthase: BcanWSM471_06165. Alternatively: L-Malyl-CoA <=> Acetyl-CoA + Glyoxylate (R00473, EC 4.1.3.24). Catalysed by malyl-CoA/(S)-citramalyl-CoA lyase: BcanWSM471_32370. Then: L-Malyl-CoA + H2O <=> (S)-Malate + CoA (R10612). No gene is listed for this reaction.
6. (S)-Malate <=> Oxaloacetate. Reaction R00342 (mdh), as in step 10 of reaction sequence 4.

## Reaction sequence 18
1. D-Fructose 6-phosphate <=> D-Glucosamine 6-phosphate. L-Glutamine + D-Fructose 6-phosphate <=> L-Glutamate + D-Glucosamine 6-phosphate (R00768, EC 2.6.1.16). Catalysed by glutamine---fructose-6-phosphate transaminase (isomerizing): glmS (BcanWSM471_07415), glmS (BcanWSM471_20810).
2. D-Glucosamine 6-phosphate <=> alpha-D-Glucosamine 1-phosphate. alpha-D-Glucosamine 1-phosphate <=> D-Glucosamine 6-phosphate (R02060, EC 5.4.2.10). Catalysed by phosphoglucosamine mutase: glmM (BcanWSM471_32470).
3. alpha-D-Glucosamine 1-phosphate <=> N-Acetyl-alpha-D-glucosamine 1-phosphate. Acetyl-CoA + alpha-D-Glucosamine 1-phosphate <=> CoA + N-Acetyl-alpha-D-glucosamine 1-phosphate (R05332, EC 2.3.1.157). Catalysed by bifunctional UDP-N-acetylglucosamine pyrophosphorylase / glucosamine-1-phosphate N-acetyltransferase: glmU (BcanWSM471_20820).
4. N-Acetyl-alpha-D-glucosamine 1-phosphate <=> UDP-N-acetyl-alpha-D-glucosamine. UTP + N-Acetyl-alpha-D-glucosamine 1-phosphate <=> Diphosphate + UDP-N-acetyl-alpha-D-glucosamine (R00416, EC 2.7.7.23). Catalysed by bifunctional UDP-N-acetylglucosamine pyrophosphorylase / glucosamine-1-phosphate N-acetyltransferase: glmU.
5. UDP-N-acetyl-alpha-D-glucosamine <=> UDP-N-acetyl-3-(1-carboxyvinyl)-D-glucosamine. Phosphoenolpyruvate + UDP-N-acetyl-alpha-D-glucosamine <=> UDP-N-acetyl-3-(1-carboxyvinyl)-D-glucosamine + Orthophosphate (R00660, EC 2.5.1.7). Catalysed by UDP-N-acetylglucosamine 1-carboxyvinyltransferase: murA (BcanWSM471_00045).
6. UDP-N-acetyl-3-(1-carboxyvinyl)-D-glucosamine <=> UDP-N-acetylmuramate. UDP-N-acetylmuramate + NAD+ <=> UDP-N-acetyl-3-(1-carboxyvinyl)-D-glucosamine + NADH + H+ (R03191, EC 1.3.1.98). Catalysed by UDP-N-acetylmuramate dehydrogenase: murB (BcanWSM471_29035). Alternatively: UDP-N-acetylmuramate + NADP+ <=> UDP-N-acetyl-3-(1-carboxyvinyl)-D-glucosamine + NADPH + H+ (R03192, EC 1.3.1.98). Catalysed by UDP-N-acetylmuramate dehydrogenase: murB.

## Reaction sequence 19
1. Chorismate <=> Anthranilate. Chorismate + Ammonia <=> Anthranilate + Pyruvate + H2O (R00985, EC 4.1.3.27). Catalysed by anthranilate synthase: BcanWSM471_11530. Alternatively: Chorismate + L-Glutamine <=> Anthranilate + Pyruvate + L-Glutamate (R00986, EC 4.1.3.27). Catalysed by anthranilate synthase: BcanWSM471_11530.
2. Anthranilate <=> N-(5-Phospho-D-ribosyl)anthranilate. N-(5-Phospho-D-ribosyl)anthranilate + Diphosphate <=> Anthranilate + 5-Phospho-alpha-D-ribose 1-diphosphate (R01073, EC 2.4.2.18). Catalysed by anthranilate phosphoribosyltransferase: trpD (BcanWSM471_21500).
3. N-(5-Phospho-D-ribosyl)anthranilate <=> 1-(2-Carboxyphenylamino)-1-deoxy-D-ribulose 5-phosphate (R03509, EC 5.3.1.24). Catalysed by phosphoribosylanthranilate isomerase: BcanWSM471_00645.
4. 1-(2-Carboxyphenylamino)-1-deoxy-D-ribulose 5-phosphate <=> Indoleglycerol phosphate. 1-(2-Carboxyphenylamino)-1-deoxy-D-ribulose 5-phosphate <=> Indoleglycerol phosphate + CO2 + H2O (R03508, EC 4.1.1.48). Catalysed by indole-3-glycerol phosphate synthase: trpC (BcanWSM471_21505).
5. Indoleglycerol phosphate <=> L-Tryptophan. L-Serine + Indoleglycerol phosphate <=> L-Tryptophan + D-Glyceraldehyde 3-phosphate + H2O (R02722, EC 4.2.1.20). Catalysed by tryptophan synthase alpha chain: trpA (BcanWSM471_00635); tryptophan synthase beta chain: trpB (BcanWSM471_00640).

## Reaction sequence 20
1. L-Glutamate <=> N-Acetyl-L-glutamate. Acetyl-CoA + L-Glutamate <=> CoA + N-Acetyl-L-glutamate (R00259, EC 2.3.1.1). Catalysed by glutamate N-acetyltransferase / amino-acid N-acetyltransferase: argJ (BcanWSM471_02880).
2. N-Acetyl-L-glutamate <=> N-Acetyl-L-glutamate 5-phosphate. ATP + N-Acetyl-L-glutamate <=> ADP + N-Acetyl-L-glutamate 5-phosphate (R02649, EC 2.7.2.8). Catalysed by acetylglutamate kinase: argB (BcanWSM471_03530).
3. N-Acetyl-L-glutamate 5-phosphate <=> N-Acetyl-L-glutamate 5-semialdehyde. N-Acetyl-L-glutamate 5-semialdehyde + Orthophosphate + NADP+ <=> N-Acetyl-L-glutamate 5-phosphate + NADPH + H+ (R03443, EC 1.2.1.38). Catalysed by N-acetyl-gamma-glutamyl-phosphate reductase: argC (BcanWSM471_19080), argC (BcanWSM471_19085).
4. N-Acetyl-L-glutamate 5-semialdehyde <=> N-Acetylornithine. N-Acetylornithine + 2-Oxoglutarate <=> N-Acetyl-L-glutamate 5-semialdehyde + L-Glutamate (R02283, EC 2.6.1.11). Catalysed by acetylornithine/N-succinyldiaminopimelate aminotransferase: BcanWSM471_20715, BcanWSM471_35355.
5. N-Acetylornithine <=> L-Ornithine. N-Acetylornithine + H2O <=> Acetate + L-Ornithine (R00669, EC 3.5.1.16). Catalysed by acetylornithine deacetylase: BcanWSM471_18090, argE (BcanWSM471_24120). Alternatively: N-Acetylornithine + L-Glutamate <=> L-Ornithine + N-Acetyl-L-glutamate (R02282, EC 2.3.1.35). Catalysed by glutamate N-acetyltransferase / amino-acid N-acetyltransferase: argJ.

## Reaction sequence 21
1. L-Aspartate <=> 4-Phospho-L-aspartate. Reaction R00480 (BcanWSM471_02825), as in step 1 of reaction sequence 11.
2. 4-Phospho-L-aspartate <=> L-Aspartate 4-semialdehyde. Reaction R02291 (BcanWSM471_01830, BcanWSM471_21020), as in step 2 of reaction sequence 11.
3. L-Aspartate 4-semialdehyde <=> L-Homoserine. L-Homoserine + NAD+ <=> L-Aspartate 4-semialdehyde + NADH + H+ (R01773, EC 1.1.1.3). Catalysed by homoserine dehydrogenase: BcanWSM471_19120. Alternatively: L-Homoserine + NADP+ <=> L-Aspartate 4-semialdehyde + NADPH + H+ (R01775, EC 1.1.1.3). Catalysed by homoserine dehydrogenase: BcanWSM471_19120.
4. L-Homoserine <=> O-Phospho-L-homoserine. ATP + L-Homoserine <=> ADP + O-Phospho-L-homoserine (R01771, EC 2.7.1.39). Catalysed by homoserine kinase type II: BcanWSM471_34500.
5. O-Phospho-L-homoserine <=> L-Threonine. O-Phospho-L-homoserine + H2O <=> L-Threonine + Orthophosphate (R01466, EC 4.2.3.1). Catalysed by threonine synthase: thrC (BcanWSM471_05080), BcanWSM471_21365, BcanWSM471_31745.

## Reaction sequence 22
1. D-Glucose 1-phosphate <=> ADP-glucose. ATP + D-Glucose 1-phosphate <=> Diphosphate + ADP-glucose (R00948, EC 2.7.7.27). Catalysed by glucose-1-phosphate adenylyltransferase: glgC (BcanWSM471_28315).
2. ADP-glucose <=> Amylose. ADP-glucose + Amylose <=> ADP + Amylose (R02421, EC 2.4.1.21). Catalysed by starch synthase: glgA (BcanWSM471_13265), glgA (BcanWSM471_28320).
3. Amylose <=> Starch (R02110, EC 2.4.1.18). Catalysed by 1,4-alpha-glucan branching enzyme: glgB (BcanWSM471_29865).
4. Starch <=> Maltodextrin. Starch + n H2O <=> (n+1) Maltodextrin (R11261, EC 3.2.1.68). Catalysed by isoamylase: glgX (BcanWSM471_29870), glgX (BcanWSM471_30440).
5. Maltodextrin <=> 1-alpha-D-[(1->4)-alpha-D-Glucosyl](n-1)-alpha-D-glucopyranoside (R01824, EC 5.4.99.15). Catalysed by (1->4)-alpha-D-glucan 1-alpha-D-glucosylmutase: treY (BcanWSM471_29880).
6. 1-alpha-D-[(1->4)-alpha-D-Glucosyl](n-1)-alpha-D-glucopyranoside <=> alpha,alpha-Trehalose. 1-alpha-D-[(1->4)-alpha-D-Glucosyl](n-1)-alpha-D-glucopyranoside + H2O <=> alpha,alpha-Trehalose + Maltodextrin (R11256, EC 3.2.1.141). Catalysed by maltooligosyltrehalose trehalohydrolase: treZ (BcanWSM471_29875), treZ (BcanWSM471_30430).

## Reaction sequence 23 (genes listed for only part of it)
1. AMP <=> IMP. Reaction R00181. No gene is listed for this step.
2. IMP <=> Inosine. IMP + H2O <=> Inosine + Orthophosphate (R01126, EC 3.1.3.5). Catalysed by 5'-nucleotidase: BcanWSM471_12450; 5'/3'-nucleotidase: surE (BcanWSM471_21235).
3. From the substrate of step 1: AMP <=> Adenosine. AMP + H2O <=> Adenosine + Orthophosphate (R00183, EC 3.1.3.5). Catalysed by 5'-nucleotidase: BcanWSM471_12450; 5'/3'-nucleotidase: surE.
4. Adenosine <=> Inosine. Adenosine + H2O <=> Inosine + Ammonia (R01560, EC 3.5.4.4). Catalysed by purine-nucleoside/S-methyl-5'-thioadenosine phosphorylase / adenosine deaminase: pgeF (BcanWSM471_32720).
5. Inosine <=> Hypoxanthine. Inosine + Orthophosphate <=> Hypoxanthine + alpha-D-Ribose 1-phosphate (R01863, EC 2.4.2.1). Catalysed by purine-nucleoside/S-methyl-5'-thioadenosine phosphorylase / adenosine deaminase: pgeF.
6. Hypoxanthine <=> Xanthine. Hypoxanthine + NAD+ + H2O <=> Xanthine + NADH + H+ (R01768, EC 1.17.1.4). Catalysed by xanthine dehydrogenase YagR molybdenum-binding subunit: BcanWSM471_09270, BcanWSM471_11085, BcanWSM471_15200; xanthine dehydrogenase YagS FAD-binding subunit: BcanWSM471_09265, BcanWSM471_11080, BcanWSM471_15205; xanthine dehydrogenase YagT iron-sulfur-binding subunit: BcanWSM471_09260, BcanWSM471_11075, BcanWSM471_15210.
7. Xanthine <=> Urate. Xanthine + NAD+ + H2O <=> Urate + NADH + H+ (R02103, EC 1.17.1.4). Catalysed by xanthine dehydrogenase YagR molybdenum-binding subunit: BcanWSM471_09270, BcanWSM471_11085, BcanWSM471_15200; xanthine dehydrogenase YagS FAD-binding subunit: BcanWSM471_09265, BcanWSM471_11080, BcanWSM471_15205; xanthine dehydrogenase YagT iron-sulfur-binding subunit: BcanWSM471_09260, BcanWSM471_11075, BcanWSM471_15210.

## Reaction sequence 24
1. IMP <=> Xanthosine 5'-phosphate. IMP + NAD+ + H2O <=> Xanthosine 5'-phosphate + NADH + H+ (R01130, EC 1.1.1.205). Catalysed by IMP dehydrogenase: guaB (BcanWSM471_17235).
2. Xanthosine 5'-phosphate <=> GMP. ATP + Xanthosine 5'-phosphate + Ammonia <=> AMP + Diphosphate + GMP (R01230, EC 6.3.5.2). Catalysed by GMP synthase (glutamine-hydrolysing): BcanWSM471_01580, guaA (BcanWSM471_17285). Alternatively: ATP + Xanthosine 5'-phosphate + L-Glutamine + H2O <=> AMP + Diphosphate + GMP + L-Glutamate (R01231, EC 6.3.5.2). Catalysed by GMP synthase (glutamine-hydrolysing): BcanWSM471_01580, guaA.
3. GMP <=> GDP. ATP + GMP <=> ADP + GDP (R00332, EC 2.7.4.8). Catalysed by guanylate kinase: gmk (BcanWSM471_17735).
4. GDP <=> GTP. ATP + GDP <=> ADP + GTP (R00330, EC 2.7.4.6). Catalysed by nucleoside-diphosphate kinase: ndk (BcanWSM471_17865).

## Reaction sequence 25
1. UMP <=> UDP. ATP + UMP <=> ADP + UDP (R00158, EC 2.7.4.22). Catalysed by uridylate kinase: pyrH (BcanWSM471_21675).
2. UDP <=> UTP. ATP + UDP <=> ADP + UTP (R00156, EC 2.7.4.6). Catalysed by nucleoside-diphosphate kinase: ndk.
3. UTP <=> CTP. ATP + UTP + Ammonia <=> ADP + Orthophosphate + CTP (R00571, EC 6.3.4.2). Catalysed by CTP synthase: BcanWSM471_21480. Alternatively: ATP + UTP + L-Glutamine + H2O <=> ADP + Orthophosphate + CTP + L-Glutamate (R00573, EC 6.3.4.2). Catalysed by CTP synthase: BcanWSM471_21480.
4. CTP <=> CDP. ATP + CDP <=> ADP + CTP (R00570, EC 2.7.4.6). Catalysed by nucleoside-diphosphate kinase: ndk.

## Reaction sequence 26
1. Sedoheptulose 7-phosphate <=> D-glycero-beta-D-manno-Heptose 7-phosphate (R05645, EC 5.3.1.28). Catalysed by D-sedoheptulose 7-phosphate isomerase: BcanWSM471_24005.
2. D-glycero-beta-D-manno-Heptose 7-phosphate <=> D-glycero-beta-D-manno-Heptose 1,7-bisphosphate. ATP + D-glycero-beta-D-manno-Heptose 7-phosphate <=> ADP + D-glycero-beta-D-manno-Heptose 1,7-bisphosphate (R05646, EC 2.7.1.167). Catalysed by D-beta-D-heptose 7-phosphate kinase / D-beta-D-heptose 1-phosphate adenosyltransferase: rfaE1 (BcanWSM471_26295).
3. D-glycero-beta-D-manno-Heptose 1,7-bisphosphate <=> D-glycero-beta-D-manno-Heptose 1-phosphate. D-glycero-beta-D-manno-Heptose 1,7-bisphosphate + H2O <=> D-glycero-beta-D-manno-Heptose 1-phosphate + Orthophosphate (R05647, EC 3.1.3.82). Catalysed by D-glycero-D-manno-heptose 1,7-bisphosphate phosphatase: BcanWSM471_26530.
4. D-glycero-beta-D-manno-Heptose 1-phosphate <=> ADP-D-glycero-beta-D-manno-heptose. ATP + D-glycero-beta-D-manno-Heptose 1-phosphate <=> Diphosphate + ADP-D-glycero-beta-D-manno-heptose (R05644, EC 2.7.7.70). Catalysed by D-beta-D-heptose 7-phosphate kinase / D-beta-D-heptose 1-phosphate adenosyltransferase: rfaE1.
5. ADP-D-glycero-beta-D-manno-heptose <=> ADP-L-glycero-beta-D-manno-heptose (R05176, EC 5.1.3.20). Catalysed by ADP-L-glycero-D-manno-heptose 6-epimerase: rfaD (BcanWSM471_26300).

## Reaction sequence 27
1. L-Valine <=> 3-Methyl-2-oxobutanoic acid. Reaction R01214 (BcanWSM471_02755, BcanWSM471_32780), as in step 5 of reaction sequence 7.
2. 3-Methyl-2-oxobutanoic acid <=> 2-Dehydropantoate. 5,10-Methylenetetrahydrofolate + 3-Methyl-2-oxobutanoic acid + H2O <=> Tetrahydrofolate + 2-Dehydropantoate (R01226, EC 2.1.2.11). Catalysed by 3-methyl-2-oxobutanoate hydroxymethyltransferase: panB (BcanWSM471_07740), panB (BcanWSM471_08775).
3. 2-Dehydropantoate <=> (R)-Pantoate. (R)-Pantoate + NADP+ <=> 2-Dehydropantoate + NADPH + H+ (R02472, EC 1.1.1.169). Catalysed by 2-dehydropantoate 2-reductase: BcanWSM471_03225, BcanWSM471_03280, BcanWSM471_15045, panE (BcanWSM471_20790).
4. New starting compound: L-Aspartate <=> beta-Alanine. L-Aspartate <=> beta-Alanine + CO2 (R00489, EC 4.1.1.11). Catalysed by aspartate 1-decarboxylase: BcanWSM471_08750.
5. (R)-Pantoate + beta-Alanine <=> Pantothenate. ATP + (R)-Pantoate + beta-Alanine <=> AMP + Diphosphate + Pantothenate (R02473, EC 6.3.2.1). Catalysed by pantoate--beta-alanine ligase: panC (BcanWSM471_07745), panC (BcanWSM471_08780), panC (BcanWSM471_23055).

## Reaction sequence 28
1. Pantothenate <=> D-4'-Phosphopantothenate. ATP + Pantothenate <=> ADP + D-4'-Phosphopantothenate (R03018, EC 2.7.1.33). Catalysed by type I pantothenate kinase: coaA (BcanWSM471_01095).
2. D-4'-Phosphopantothenate <=> (R)-4'-Phosphopantothenoyl-L-cysteine. CTP + D-4'-Phosphopantothenate + L-Cysteine <=> CMP + Diphosphate + (R)-4'-Phosphopantothenoyl-L-cysteine (R04231, EC 6.3.2.5). Catalysed by phosphopantothenoylcysteine decarboxylase / phosphopantothenate---cysteine ligase: coaBC (BcanWSM471_00570).
3. (R)-4'-Phosphopantothenoyl-L-cysteine <=> Pantetheine 4'-phosphate. (R)-4'-Phosphopantothenoyl-L-cysteine <=> Pantetheine 4'-phosphate + CO2 (R03269, EC 4.1.1.36). Catalysed by phosphopantothenoylcysteine decarboxylase / phosphopantothenate---cysteine ligase: coaBC.
4. Pantetheine 4'-phosphate <=> Dephospho-CoA. ATP + Pantetheine 4'-phosphate <=> Diphosphate + Dephospho-CoA (R03035, EC 2.7.7.3). Catalysed by pantetheine-phosphate adenylyltransferase: coaD (BcanWSM471_21045).
5. Dephospho-CoA <=> CoA. ATP + Dephospho-CoA <=> ADP + CoA (R00130, EC 2.7.1.24). Catalysed by dephospho-CoA kinase: coaE (BcanWSM471_01180).

## Reaction sequence 29
1. D-Galactonate <=> 2-Dehydro-3-deoxy-D-galactonate. D-Galactonate <=> 2-Dehydro-3-deoxy-D-galactonate + H2O (R03033, EC 4.2.1.6). Catalysed by galactonate dehydratase: BcanWSM471_23315.
2. 2-Dehydro-3-deoxy-D-galactonate <=> 2-Dehydro-3-deoxy-6-phospho-D-galactonate. ATP + 2-Dehydro-3-deoxy-D-galactonate <=> ADP + 2-Dehydro-3-deoxy-6-phospho-D-galactonate (R03387, EC 2.7.1.58). Catalysed by 2-dehydro-3-deoxygalactonokinase: BcanWSM471_32025.
3. 2-Dehydro-3-deoxy-6-phospho-D-galactonate <=> D-Glyceraldehyde 3-phosphate. 2-Dehydro-3-deoxy-6-phospho-D-galactonate <=> Pyruvate + D-Glyceraldehyde 3-phosphate (R01064, EC 4.1.2.21). Catalysed by 2-dehydro-3-deoxyphosphogalactonate aldolase: BcanWSM471_32020.
4. D-Glyceraldehyde 3-phosphate <=> 3-Phospho-D-glyceroyl phosphate. Reaction R01061 (gap), as in step 3 of reaction sequence 3.
5. 3-Phospho-D-glyceroyl phosphate <=> 3-Phospho-D-glycerate. Reaction R01512 (BcanWSM471_06415), as in step 2 of reaction sequence 3.

## Reaction sequence 30
1. GTP <=> (8S)-3',8-Cyclo-7,8-dihydroguanosine 5'-triphosphate. GTP + S-Adenosyl-L-methionine + Reduced acceptor <=> (8S)-3',8-Cyclo-7,8-dihydroguanosine 5'-triphosphate + 5'-Deoxyadenosine + L-Methionine + Acceptor (R09394, EC 4.1.99.22). Catalysed by GTP 3',8-cyclase: moaA (BcanWSM471_16240).
2. (8S)-3',8-Cyclo-7,8-dihydroguanosine 5'-triphosphate <=> Precursor Z. (8S)-3',8-Cyclo-7,8-dihydroguanosine 5'-triphosphate + H2O <=> Precursor Z + Diphosphate (R11372, EC 4.6.1.17). Catalysed by cyclic pyranopterin monophosphate synthase: moaC (BcanWSM471_21510).
3. Precursor Z <=> Molybdopterin. Precursor Z + 2 Thiocarboxy-[sulfur-carrier protein] <=> Molybdopterin + 2 Sulfur-carrier protein (R09395, EC 2.8.1.12). Catalysed by molybdopterin synthase catalytic subunit: BcanWSM471_32850.
4. Molybdopterin <=> Adenylated molybdopterin. ATP + Molybdopterin <=> Diphosphate + Adenylated molybdopterin (R09726, EC 2.7.7.75). Catalysed by molybdopterin adenylyltransferase: moaB (BcanWSM471_11640).
5. Adenylated molybdopterin <=> Molybdoenzyme molybdenum cofactor. Adenylated molybdopterin + Molybdate <=> Molybdoenzyme molybdenum cofactor + AMP + H2O (R09735, EC 2.10.1.1). Catalysed by molybdopterin molybdotransferase: BcanWSM471_09700, BcanWSM471_09705, BcanWSM471_09725, BcanWSM471_21535.

## Reaction sequence 31
1. IMP <=> N6-(1,2-Dicarboxyethyl)-AMP. GTP + IMP + L-Aspartate <=> GDP + Orthophosphate + N6-(1,2-Dicarboxyethyl)-AMP (R01135, EC 6.3.4.4). Catalysed by adenylosuccinate synthase: BcanWSM471_30755.
2. N6-(1,2-Dicarboxyethyl)-AMP <=> AMP. N6-(1,2-Dicarboxyethyl)-AMP <=> Fumarate + AMP (R01083, EC 4.3.2.2). Catalysed by adenylosuccinate lyase: purB.
3. AMP <=> ADP. ATP + AMP <=> 2 ADP (R00127, EC 2.7.4.3). Catalysed by adenylate kinase: BcanWSM471_23805.
4. ADP <=> ATP. ATP + NDP <=> ADP + Nucleoside triphosphate (R00331, EC 2.7.4.6). Catalysed by nucleoside-diphosphate kinase: ndk.

## Reaction sequence 32
1. Sulfate <=> Adenylyl sulfate. ATP + Sulfate <=> Diphosphate + Adenylyl sulfate (R00529, EC 2.7.7.4). Catalysed by bifunctional enzyme CysN/CysC: cysC (BcanWSM471_06170), cysN (BcanWSM471_26655); sulfate adenylyltransferase subunit 2: BcanWSM471_06175, cysD (BcanWSM471_26650).
2. Adenylyl sulfate <=> 3'-Phosphoadenylyl sulfate. ATP + Adenylyl sulfate <=> ADP + 3'-Phosphoadenylyl sulfate (R00509, EC 2.7.1.25). Catalysed by bifunctional enzyme CysN/CysC: cysC, cysN.
3. 3'-Phosphoadenylyl sulfate <=> Sulfite. Thioredoxin + 3'-Phosphoadenylyl sulfate <=> Thioredoxin disulfide + Sulfite + Adenosine 3',5'-bisphosphate (R02021, EC 1.8.4.8). Catalysed by phosphoadenosine phosphosulfate reductase: BcanWSM471_06200.
4. Sulfite <=> Hydrogen sulfide. Hydrogen sulfide + 3 NADP+ + 3 H2O <=> Sulfite + 3 NADPH + 3 H+ (R00858, EC 1.8.1.2). Catalysed by sulfite reductase (NADPH) flavoprotein alpha-component: BcanWSM471_20675; sulfite reductase (NADPH) hemoprotein beta-component: BcanWSM471_06190.

## Reaction sequence 33
1. Glycine + Lipoylprotein <=> [Protein]-S8-aminomethyldihydrolipoyllysine + CO2 (R03425, EC 1.4.4.2). Catalysed by glycine cleavage system P protein (glycine dehydrogenase): gcvP (BcanWSM471_25530).
2. [Protein]-S8-aminomethyldihydrolipoyllysine + Tetrahydrofolate <=> Dihydrolipoylprotein + 5,10-Methylenetetrahydrofolate + Ammonia (R04125, EC 2.1.2.10). Catalysed by glycine cleavage system T protein (aminomethyltransferase): gcvT (BcanWSM471_25520).
3. Dihydrolipoylprotein <=> Lipoylprotein. Dihydrolipoylprotein + NAD+ <=> Lipoylprotein + NADH + H+ (R03815, EC 1.8.1.4). Catalysed by dihydrolipoyl dehydrogenase: lpdA.
4. From the substrate of step 2: Glycine + Tetrahydrofolate <=> Ammonia + 5,10-Methylenetetrahydrofolate. Glycine + Tetrahydrofolate + NAD+ <=> 5,10-Methylenetetrahydrofolate + Ammonia + CO2 + NADH + H+ (R01221, EC 1.4.1.27). Catalysed by glycine cleavage system P protein (glycine dehydrogenase): gcvP; dihydrolipoyl dehydrogenase: lpdA; glycine cleavage system T protein (aminomethyltransferase): gcvT; glycine cleavage system H protein: gcvH (BcanWSM471_25525).

## Reaction sequence 34
1. Nitrate <=> Nitrite. Nitrite + Acceptor + H2O <=> Nitrate + Reduced acceptor (R00798, EC 1.7.99.-). Catalysed by assimilatory nitrate reductase catalytic subunit: BcanWSM471_13420; nitrate reductase (cytochrome): napA (BcanWSM471_30680); nitrate reductase (cytochrome), electron transfer subunit: BcanWSM471_30685.
2. Nitrite <=> Ammonia. Ammonia + 2 H2O + 6 Oxidized ferredoxin <=> Nitrite + 6 Reduced ferredoxin + 6 H+ (R00790, EC 1.7.7.1). Catalysed by ferredoxin-nitrite reductase: BcanWSM471_20680. Alternatively: Ammonia + 3 NAD+ + 2 H2O <=> Nitrite + 3 NADH + 3 H+ (R00787, EC 1.7.1.4). Catalysed by nitrite reductase [NAD(P)H] large subunit: BcanWSM471_13415. Alternatively: Ammonia + 3 NADP+ + 2 H2O <=> Nitrite + 3 NADPH + 3 H+ (R00789, EC 1.7.1.4). Catalysed by nitrite reductase [NAD(P)H] large subunit: BcanWSM471_13415.

## Reaction sequence 35
1. 3-Methyl-2-oxobutanoic acid + Acetyl-CoA <=> alpha-Isopropylmalate. alpha-Isopropylmalate + CoA <=> Acetyl-CoA + 3-Methyl-2-oxobutanoic acid + H2O (R01213, EC 2.3.3.13). Catalysed by 2-isopropylmalate synthase: cimA (BcanWSM471_16395), BcanWSM471_28220.
2. alpha-Isopropylmalate => (2R,3S)-3-Isopropylmalate. alpha-Isopropylmalate <=> 2-Isopropylmaleate + H2O (R03968, EC 4.2.1.33). Catalysed by 3-isopropylmalate/(R)-2-methylmalate dehydratase large subunit: leuC (BcanWSM471_01895); 3-isopropylmalate/(R)-2-methylmalate dehydratase small subunit: leuD (BcanWSM471_01865). Then: (2R,3S)-3-Isopropylmalate <=> 2-Isopropylmaleate + H2O (R04001, EC 4.2.1.33). Catalysed by 3-isopropylmalate/(R)-2-methylmalate dehydratase large subunit: leuC; 3-isopropylmalate/(R)-2-methylmalate dehydratase small subunit: leuD.
3. (2R,3S)-3-Isopropylmalate <=> 4-Methyl-2-oxopentanoate. (2R,3S)-3-Isopropylmalate + NAD+ <=> (2S)-2-Isopropyl-3-oxosuccinate + NADH + H+ (R04426, EC 1.1.1.85). Catalysed by 3-isopropylmalate dehydrogenase: leuB (BcanWSM471_01815), BcanWSM471_13065, BcanWSM471_13280. Then: 4-Methyl-2-oxopentanoate + CO2 <=> (2S)-2-Isopropyl-3-oxosuccinate (R01652). Non-enzymatic.

## Reaction sequence 36 (genes listed for only part of it)
1. Acetyl-CoA <=> Malonyl-CoA. ATP + Acetyl-CoA + HCO3- <=> ADP + Orthophosphate + Malonyl-CoA (R00742, EC 6.4.1.2). Catalysed by acetyl-CoA carboxylase, biotin carboxylase subunit: accC (BcanWSM471_18810); acetyl-CoA carboxylase carboxyl transferase subunit alpha: BcanWSM471_02945; acetyl-CoA carboxylase carboxyl transferase subunit beta: accD (BcanWSM471_00630); acetyl-CoA carboxylase biotin carboxyl carrier protein: accB (BcanWSM471_18815).
2. Malonyl-CoA <=> Malonyl-[acyl-carrier protein]. Malonyl-CoA + Acyl-carrier protein <=> CoA + Malonyl-[acyl-carrier protein] (R01626, EC 2.3.1.39). Catalysed by [acyl-carrier-protein] S-malonyltransferase: fabD (BcanWSM471_17705).
3. From the substrate of step 1: Acetyl-CoA <=> Acetyl-[acyl-carrier protein]. Reaction R01624. No gene is listed for this step.
4. Acetyl-[acyl-carrier protein] + Malonyl-[acyl-carrier protein] <=> Acetoacetyl-[acp]. Reaction R04355 (fabB, fabF, BcanWSM471_16470, BcanWSM471_16475), as in step 1 of reaction sequence 1.
Alternative to steps 3-4: Acetyl-CoA + Malonyl-[acyl-carrier protein] <=> Acetoacetyl-[acp]. Acetyl-CoA + Malonyl-[acyl-carrier protein] <=> Acetoacetyl-[acp] + CoA + CO2 (R10707, EC 2.3.1.180). Catalysed by 3-oxoacyl-[acyl-carrier-protein] synthase III: BcanWSM471_22340.

## Reaction sequence 37
1. D-Glucose 1-phosphate <=> dTDP-glucose. dTTP + D-Glucose 1-phosphate <=> Diphosphate + dTDP-glucose (R02328, EC 2.7.7.24). Catalysed by glucose-1-phosphate thymidylyltransferase: rfbA (BcanWSM471_10295).
2. dTDP-glucose <=> dTDP-4-oxo-6-deoxy-D-glucose. dTDP-glucose <=> dTDP-4-oxo-6-deoxy-D-glucose + H2O (R06513, EC 4.2.1.46). Catalysed by dTDP-glucose 4,6-dehydratase: rfbB (BcanWSM471_10290).
3. dTDP-4-oxo-6-deoxy-D-glucose <=> dTDP-4-dehydro-beta-L-rhamnose (R06514, EC 5.1.3.13). Catalysed by dTDP-4-dehydrorhamnose 3,5-epimerase: rfbC (BcanWSM471_10300).
4. dTDP-4-dehydro-beta-L-rhamnose <=> dTDP-L-rhamnose. dTDP-L-rhamnose + NADP+ <=> dTDP-4-dehydro-beta-L-rhamnose + NADPH + H+ (R02777, EC 1.1.1.133). Catalysed by dTDP-4-dehydrorhamnose reductase: rfbD (BcanWSM471_10305).

## Reaction sequence 38
1. Octanoyl-[acp] <=> [Lipoyl-carrier protein E2]-N6-octanoyl-L-lysine. Octanoyl-[acp] + Lipoyl-carrier protein E2 <=> [Lipoyl-carrier protein E2]-N6-octanoyl-L-lysine + Acyl-carrier protein (R12427, EC 2.3.1.181). Catalysed by lipoyl(octanoyl) transferase: lipB (BcanWSM471_23240).
2. [Lipoyl-carrier protein E2]-N6-octanoyl-L-lysine <=> Enzyme N6-(dihydrolipoyl)lysine. [Lipoyl-carrier protein E2]-N6-octanoyl-L-lysine + [Fe-S] cluster scaffold protein carrying a [4Fe-4S]2+ cluster + 2 S-Adenosyl-L-methionine + 2 Reduced [2Fe-2S] ferredoxin + 8 H+ <=> Enzyme N6-(dihydrolipoyl)lysine + [Fe-S] cluster scaffold protein + 2 Hydrogen sulfide + 4 Fe2+ + 2 L-Methionine + 2 5'-Deoxyadenosine + 2 Oxidized [2Fe-2S] ferredoxin (R12423, EC 2.8.1.8). Catalysed by lipoyl synthase: lipA (BcanWSM471_20130).
3. From the substrate of step 1: Octanoyl-[acp] <=> [Glycine cleavage system H]-N6-octanoyl-L-lysine. Octanoyl-[acp] + Glycine cleavage system H <=> [Glycine cleavage system H]-N6-octanoyl-L-lysine + Acyl-carrier protein (R12428, EC 2.3.1.181). Catalysed by lipoyl(octanoyl) transferase: lipB.
4. [Glycine cleavage system H]-N6-octanoyl-L-lysine <=> Dihydrolipoylprotein. [Glycine cleavage system H]-N6-octanoyl-L-lysine + [Fe-S] cluster scaffold protein carrying a [4Fe-4S]2+ cluster + 2 S-Adenosyl-L-methionine + 2 Reduced [2Fe-2S] ferredoxin + 8 H+ <=> Dihydrolipoylprotein + [Fe-S] cluster scaffold protein + 2 Hydrogen sulfide + 4 Fe2+ + 2 L-Methionine + 2 5'-Deoxyadenosine + 2 Oxidized [2Fe-2S] ferredoxin (R12424, EC 2.8.1.8). Catalysed by lipoyl synthase: lipA.

## Reaction sequence 39
1. 3-Phospho-D-glycerate <=> 3-Phosphonooxypyruvate. 3-Phospho-D-glycerate + NAD+ <=> 3-Phosphonooxypyruvate + NADH + H+ (R01513, EC 1.1.1.95). Catalysed by D-3-phosphoglycerate dehydrogenase / 2-oxoglutarate reductase: BcanWSM471_13890, BcanWSM471_15180, BcanWSM471_20610, BcanWSM471_28750, BcanWSM471_30820, serA (BcanWSM471_32430), serA (BcanWSM471_34980).
2. 3-Phosphonooxypyruvate <=> O-Phospho-L-serine. O-Phospho-L-serine + 2-Oxoglutarate <=> 3-Phosphonooxypyruvate + L-Glutamate (R04173, EC 2.6.1.52). Catalysed by phosphoserine aminotransferase: BcanWSM471_32435.
3. O-Phospho-L-serine <=> L-Serine. O-Phospho-L-serine + H2O <=> L-Serine + Orthophosphate (R00582, EC 3.1.3.3). Catalysed by phosphoserine phosphatase: serB (BcanWSM471_28505).

## Reaction sequence 40
1. L-Glutamate <=> L-Glutamyl 5-phosphate. ATP + L-Glutamate <=> ADP + L-Glutamyl 5-phosphate (R00239, EC 2.7.2.11). Catalysed by glutamate 5-kinase: proB (BcanWSM471_02180).
2. L-Glutamyl 5-phosphate <=> L-Glutamate 5-semialdehyde. L-Glutamate 5-semialdehyde + Orthophosphate + NADP+ <=> L-Glutamyl 5-phosphate + NADPH + H+ (R03313, EC 1.2.1.41). Catalysed by glutamate-5-semialdehyde dehydrogenase: BcanWSM471_02175.
3. L-Glutamate 5-semialdehyde <=> (S)-1-Pyrroline-5-carboxylate. L-Glutamate 5-semialdehyde <=> (S)-1-Pyrroline-5-carboxylate + H2O (R03314). Non-enzymatic.
4. (S)-1-Pyrroline-5-carboxylate <=> L-Proline. L-Proline + NADP+ <=> (S)-1-Pyrroline-5-carboxylate + NADPH + H+ (R01251, EC 1.5.1.2). Catalysed by pyrroline-5-carboxylate reductase: proC (BcanWSM471_32755).

## Reaction sequence 41
1. Propanoyl-CoA <=> (S)-Methylmalonyl-CoA. ATP + Propanoyl-CoA + HCO3- <=> ADP + Orthophosphate + (S)-Methylmalonyl-CoA (R01859, EC 6.4.1.3). Catalysed by propionyl-CoA carboxylase alpha subunit: BcanWSM471_23275; propionyl-CoA carboxylase beta subunit: BcanWSM471_23695.
2. (S)-Methylmalonyl-CoA <=> (R)-Methylmalonyl-CoA. (R)-Methylmalonyl-CoA <=> (S)-Methylmalonyl-CoA (R02765, EC 5.1.99.1). Catalysed by methylmalonyl-CoA/ethylmalonyl-CoA epimerase: mce (BcanWSM471_21890).
3. (R)-Methylmalonyl-CoA <=> Succinyl-CoA (R00833, EC 5.4.99.2). Catalysed by methylmalonyl-CoA mutase: scpA (BcanWSM471_14550), BcanWSM471_14565.

## Reaction sequence 42
1. alpha-D-Glucose <=> alpha-D-Glucose 6-phosphate. ATP + alpha-D-Glucose <=> ADP + alpha-D-Glucose 6-phosphate (R01786, EC 2.7.1.2). Catalysed by glucokinase: glk (BcanWSM471_20565).
2. alpha-D-Glucose 6-phosphate <=> D-Glucose 1-phosphate. D-Glucose 1-phosphate <=> alpha-D-Glucose 6-phosphate (R00959, EC 5.4.2.2). Catalysed by phosphoglucomutase: pgm (BcanWSM471_10985); phosphomannomutase / phosphoglucomutase: BcanWSM471_03415.
3. D-Glucose 1-phosphate <=> UDP-glucose. UTP + D-Glucose 1-phosphate <=> Diphosphate + UDP-glucose (R00289, EC 2.7.7.9). Catalysed by UTP--glucose-1-phosphate uridylyltransferase: BcanWSM471_06290.

## Reaction sequence 43
1. Pyruvate + Thiamin diphosphate => 2-(alpha-Hydroxyethyl)thiamine diphosphate. Pyruvate + Thiamin diphosphate <=> 2-(alpha-Hydroxyethyl)thiamine diphosphate + CO2 (R00014, EC 1.2.4.1, 2.2.1.6). Catalysed by pyruvate dehydrogenase E1 component subunit alpha: pdhA (BcanWSM471_21400); pyruvate dehydrogenase E1 component subunit beta: BcanWSM471_21395; pyruvate dehydrogenase E1 component: BcanWSM471_13455; acetolactate synthase I/II/III large subunit: BcanWSM471_08515, BcanWSM471_14110, BcanWSM471_17420, BcanWSM471_28495, BcanWSM471_30060, BcanWSM471_31725; acetolactate synthase I/III small subunit: ilvN.
2. 2-(alpha-Hydroxyethyl)thiamine diphosphate + Enzyme N6-(lipoyl)lysine <=> [Dihydrolipoyllysine-residue acetyltransferase] S-acetyldihydrolipoyllysine + Thiamin diphosphate (R03270, EC 1.2.4.1). Catalysed by pyruvate dehydrogenase E1 component subunit alpha: pdhA; pyruvate dehydrogenase E1 component subunit beta: BcanWSM471_21395; pyruvate dehydrogenase E1 component: BcanWSM471_13455.
3. [Dihydrolipoyllysine-residue acetyltransferase] S-acetyldihydrolipoyllysine => Acetyl-CoA + Enzyme N6-(dihydrolipoyl)lysine. Acetyl-CoA + Enzyme N6-(dihydrolipoyl)lysine <=> CoA + [Dihydrolipoyllysine-residue acetyltransferase] S-acetyldihydrolipoyllysine (R02569, EC 2.3.1.12). Catalysed by pyruvate dehydrogenase E2 component (dihydrolipoyllysine-residue acetyltransferase): BcanWSM471_21380.

Name of this pathway: Metabolic pathways - Bradyrhizobium canariense
KEGG pathway bcan01100
